Fructose and mannose metabolism in Actinobacillus pleuropneumoniae serovar 2 str 4226
Subsystem of AGORA2 Actinobacillus pleuropneumoniae serovar 2 str 4226, a genome-scale metabolic model of Actinobacillus pleuropneumoniae serovar 2 str 4226, version 2.01. It holds 18 reactions and 33 genes.

1. ATP:D-allose 6-phosphotransferase
   D-Allose + ATP ⇌ ADP + D-Allose 6-phosphate + H+  (cytosol)
   Genes: nagK [WP_005596465.1]

2. ATP:erythritol 4-phosphotransferase
   ATP + Erythritol ⇌ ADP + D-Erythritol 4-phosphate  (cytosol)
   Genes: APP2_RS04845 or WP_005619017.1

3. Fructose-2, 6-Bisphosphate 2-Phosphatase, EC 3.1.3.46
   beta-D-fructofuranose 2,6-bisphosphate(4-) + H2O → D-Fructose 6-phosphate + phosphate  (cytosol)
   Genes: APP2_RS03285 or APP2_RS07775
   KEGG R02731; MetaNetX MNXR99466

4. ADP:D-fructose-6-phosphate 1-phosphotransferase
   ADP + D-Fructose 6-phosphate ⇌ AMP + D-Fructose 1,6-bisphosphate + H+  (cytosol)
   Genes: WP_005602436.1 or APP2_RS10800

5. mannitol-1-phosphate 5-dehydrogenase, EC 1.1.1.17
   D-Mannitol 1-phosphate + NAD+ ⇌ D-Fructose 6-phosphate + H+ + NADH  (cytosol)
   Genes: (APP2_RS09140 or DRF63_RS08940 [WP_005599024.1]) or (APP2_RS09140 or DRF63_RS08940 [WP_005599024.1])
   MetaNetX MNXR83262

6. Mannose-6-Phosphate Isomerase, EC 5.3.1.8
   D-Mannose 6-phosphate ⇌ D-Fructose 6-phosphate  (cytosol)
   Genes: APP2_RS03895 or WP_005602007.1
   KEGG R01819; MetaNetX MNXR101382

7. L-fucose isomerase, EC 5.3.1.25
   L-fucose ⇌ L-fuculose  (cytosol)
   Genes: APP2_RS07360 or WP_005619331.1
   MetaNetX MNXR2192

8. L-fuculokinase, EC 2.7.1.51
   ATP + L-fuculose → ADP + L-Fuculose 1-phosphate + H+  (cytosol)
   Genes: APP2_RS07365 or WP_005602466.1
   MetaNetX MNXR2193

9. L-fuculose 1-phosphate aldolase, EC 4.1.2.17
   L-Fuculose 1-phosphate ⇌ Dihydroxyacetone phosphate + (S)-lactaldehyde  (cytosol)
   Genes: APP2_RS07375
   MetaNetX MNXR82812

10. D-Fructose 1-Phosphate D-Glyceraldehyde-3-Phosphate-Lyase, EC 4.1.2.13
   D-Fructose 1-phosphate ⇌ Dihydroxyacetone phosphate + D-Glyceraldehyde  (cytosol)
   Genes: APP2_RS06645
   Rhea 30854; KEGG R02568; MetaNetX MNXR99460

11. Triokinase, EC 2.7.1.28
   ATP + D-Glyceraldehyde → ADP + Glyceraldehyde 3-phosphate + H+  (cytosol)
   Genes: WP_005600162.1 or APP2_RS01475
   KEGG R01059; MetaNetX MNXR104940

12. Fucokinase, EC 2.7.1.52
   ATP + L-fucose → ADP + L-Fucose 1-phosphate + H+  (cytosol)
   Genes: WP_005600444.1 or APP2_RS04690
   MetaNetX MNXR99595

13. Hexokinase (D-Mannose:ATP), EC 2.7.1.1, 2.7.1.7
   ATP + D-Mannose → ADP + H+ + D-Mannose 6-phosphate  (cytosol)
   Rhea 11031; KEGG R01326; MetaNetX MNXR95795

14. Phosphomannomutase, EC 5.4.2.8
   D-Mannose 1-phosphate ⇌ D-Mannose 6-phosphate  (cytosol)
   Genes: WP_005600716.1 or APP2_RS10570 or WP_005600807.1
   Rhea 11143; KEGG R01818; MetaNetX MNXR101729

15. salicylaldehyde:NAD+ oxidoreductase
   H2O + NAD+ + Salicylaldehyde ⇌ 2 H+ + NADH + Salicylic acid, o-Hydroxybenzoic acid  (cytosol)
   Genes: APP2_RS00750 or WP_005619186.1 or APP2_RS06520 or asd [WP_005595584.1]

16. xylose isomerase, EC 5.3.1.5
   D-glucose ⇌ D-Fructose  (cytosol)
   Genes: (APP2_RS00030 or xylA [WP_005599638.1]) or (APP2_RS08385 or WP_005601615.1)
   MetaNetX MNXR93649

17. Hexokinase (D-Fructose:ATP), EC 2.7.1.1, 2.7.1.4
   ATP + D-Fructose → ADP + D-Fructose 6-phosphate + H+  (cytosol)
   KEGG R00867; MetaNetX MNXR100614

18. Ketohexokinase, EC 2.7.1.3
   ATP + D-Fructose → ADP + D-Fructose 1-phosphate + H+  (cytosol)
   Genes: APP2_RS09025
   Rhea 18148; KEGG R00866; MetaNetX MNXR100936